Lysine metabolism in Fusobacterium nucleatum
Subsystem of Fusobacterium nucleatum subsp nucleatum ATCC 25586 (Bhagyasri20/ScRNA_seq), a genome-scale metabolic model of Fusobacterium nucleatum. It holds 11 reactions and 3 genes.
The model file names no subsystems; reactions are grouped by the subsystem or pathway that their identifiers have in BiGG, VMH, KEGG or MetaCyc, so a group may be only a fragment of its pathway.

- (3S)-3,6-Diaminohexanoate <-> (3S,5S)-3,5-Diaminocaproate in the cytosol. (3S)-3,6-Diaminohexanoate 5,6-aminomutase, encoded by 68766.4.peg.340 or 68766.4.peg.341.
- (3S,5S)-3,5-Diaminocaproate + H2O + NAD+ <-> 3-keto-5-aminohexanoate + 2 H+ + NADH + Ammonium in the cytosol. L-3,5-diaminohexanoate dehydrogenase, no gene assigned.
- 2,3-Dihydrodipicolinate + H+ + NADPH <-> NADP+ + 2,3,4,5-Tetrahydrodipicolinate in the cytosol. Dihydrodipicolinate reductase (NADPH), reversible, no gene assigned.
- H+ + H2O + 2,3,4,5-Tetrahydrodipicolinate -> L-2-Amino-6-oxopimelate in the cytosol. 2,3,4,5-Tetrahydrodipicolinate conversion to L-2-Amino-6-oxopimelate (spontaneous), no gene assigned.
- L-3-Aminobutyryl-CoA + H+ -> Crotonoyl-CoA(4-) + Ammonium in the cytosol. 3-aminobutyryl-CoA ammonia-lyase, no gene assigned.
- 1,5-Diaminopentane + 2-Oxoglutarate -> L-glutamate + H+ + H2O + Piperideine in the cytosol. Cadaverine aminotranferase, no gene assigned.
- 5-Aminopentanoate + 2-Oxoglutarate <-> L-glutamate + 5-Oxopentanoate in the cytosol. 5-aminopentanoate:2-oxoglutarate aminotransferase (EC 2.6.1.48), no gene assigned.
- 2-Oxoglutarate + N6-Acetyl-LL-2,6-diaminoheptanedioate <-> N-Acetyl-L-2-amino-6-oxopimelate + L-glutamate in the cytosol. Acetyl-L,L-diaminopimelate aminotransferase, encoded by 469604.7.529.peg.
- H2O + NAD+ + 5-Oxopentanoate <-> Glutarate + 2 H+ + NADH in the cytosol. Glutarate-semialdehyde:NAD+ oxidoreductase (EC 1.2.1.20), no gene assigned.
- ATP-energy + CoA + Glutarate -> ADP + Glutaryl-CoA(5-) + phosphate in the cytosol. Glutaryl-CoA synthetase (EC 6.2.1.6), no gene assigned.
- 2 H2O + NAD+ + Piperideine -> 5-Aminopentanoate + H+ + NADH in the cytosol. Piperideine dehydrogenase (EC 1.5.1), no gene assigned.

Genes: 68766.4.peg.340, 68766.4.peg.341, 469604.7.529.peg